One subsystem of ModelinRefCondition_e4p (SystemsBioinformatics/cbmpy), a genome-scale metabolic model of an organism or community that the file does not name: 44 reactions.
The model file names no subsystems; reactions are grouped by the subsystem or pathway that their identifiers have in BiGG, VMH, KEGG or MetaCyc, so a group may be only a fragment of its pathway.

1. calcium (Ca+2) transport via diffusion (extracellular to periplasm), EC 3.6.3.8
   Calcium [extracellular space] <=> Calcium [periplasm]

2. L-glutamate transport via diffusion (extracellular to periplasm)
   L-Glutamate [extracellular space] <=> L-Glutamate [periplasm]

3. Glycine transport via diffusion (extracellular to periplasm)
   Glycine [extracellular space] <=> Glycine [periplasm]

4. L-glutamine transport via diffusion (extracellular to periplasm)
   L-Glutamine [extracellular space] <=> L-Glutamine [periplasm]

5. iron (II) transport via diffusion (extracellular to periplasm)
   Fe2+ [extracellular space] <=> Fe2+ [periplasm]

6. molybdate transport via diffusion (extracellular to periplasm)
   Molybdate [extracellular space] <=> Molybdate [periplasm]

7. H2O transport via diffusion (extracellular to periplasm)
   H2O [extracellular space] <=> H2O [periplasm]

8. proton transport via diffusion (extracellular to periplasm)
   H+ [extracellular space] <=> H+ [periplasm]

9. Malate transport via diffusion (extracellular to periplasm)
   L-Malate [extracellular space] <=> L-Malate [periplasm]

10. pyruvate transport via diffusion (extracellular to periplasm)
   Pyruvate [extracellular space] <=> Pyruvate [periplasm]

11. alpha-ketoglutarate transport via diffusion (extracellular to periplasm)
   2-Oxoglutarate [extracellular space] <=> 2-Oxoglutarate [periplasm]

12. hydrogen transport
   H2 [extracellular space] <=> H2 [periplasm]

13. sucrose transport transport via diffusion (extracellular to periplasm)
   Sucrose [extracellular space] <=> Sucrose [periplasm]

14. glucose transport via diffusion (extracellular to periplasm)
   D-Glucose [extracellular space] <=> D-Glucose [periplasm]

15. L-leucine transport via diffusion (extracellular to periplasm)
   L-Leucine [extracellular space] <=> L-Leucine [periplasm]

16. copper (Cu+2) transport via diffusion (extracellular to periplasm)
   Cu2+ [extracellular space] <=> Cu2+ [periplasm]

17. L-alanine transport via diffusion (extracellular to periplasm)
   L-Alanine [extracellular space] <=> L-Alanine [periplasm]

18. ammonia transport via diffusion (extracellular to periplasm)
   Ammonium [extracellular space] <=> Ammonium [periplasm]

19. L-arginine transport via diffusion (extracellular to periplasm)
   L-Arginine [extracellular space] <=> L-Arginine [periplasm]

20. sulfate transport via diffusion (extracellular to periplasm)
   Sulfate [extracellular space] <=> Sulfate [periplasm]

21. spermidine transport via diffusion (extracellular to periplasm)
   Spermidine [extracellular space] <=> Spermidine [periplasm]

22. L-proline transport via diffusion (extracellular to periplasm)
   L-Proline [extracellular space] <=> L-Proline [periplasm]

23. putrescine transport via diffusion (extracellular to periplasm)
   Putrescine [extracellular space] <=> Putrescine [periplasm]

24. Ethanol transport via diffusion (extracellular to periplasm)
   Ethanol [extracellular space] <=> Ethanol [periplasm]

25. L-histidine transport via diffusion (extracellular to periplasm)
   L-Histidine [extracellular space] <=> L-Histidine [periplasm]

26. oxygen transport via diffusion (extracellular to periplasm)
   O2 [extracellular space] <=> O2 [periplasm]

27. iron (III) transport via diffusion (extracellular to periplasm)
   Fe3+ [extracellular space] <=> Fe3+ [periplasm]

28. acetate transport via diffusion (extracellular to periplasm)
   Acetate [extracellular space] <=> Acetate [periplasm]

29. Manganese (Mn+2) transport via diffusion (extracellular to periplasm)
   Mn2+ [extracellular space] <=> Mn2+ [periplasm]

30. sodium transport via diffusion (extracellular to periplasm)
   Sodium [extracellular space] <=> Sodium [periplasm]

31. L-lysine transport via diffusion (extracellular to periplasm)
   L-Lysine [extracellular space] <=> L-Lysine [periplasm]

32. Urea transport via diffusion (extracellular to periplasm)
   Urea [extracellular space] <=> Urea [periplasm]

33. nitrate transport via diffusion (extracellular to periplasm)
   Nitrate [extracellular space] <=> Nitrate [periplasm]

34. fumarate transport via diffusion (extracellular to periplasm)
   Fumarate [extracellular space] <=> Fumarate [periplasm]

35. D-fructose transport via diffusion (extracellular to periplasm)
   D-Fructose [extracellular space] <=> D-Fructose [periplasm]

36. cobalt (Co+2) transport via diffusion (extracellular to periplasm)
   Co2+ [extracellular space] <=> Co2+ [periplasm]

37. succinate transport via diffusion (extracellular to periplasm)
   Succinate [extracellular space] <=> Succinate [periplasm]

38. Cyanate transport via diffusion (extracellular to periplasm)
   Cyanate [extracellular space] <=> Cyanate [periplasm]

39. phosphate transport via diffusion (extracellular to periplasm)
   Phosphate [extracellular space] <=> Phosphate [periplasm]

40. citrate transport via diffusion (extracellular to periplasm)
   Citrate [extracellular space] <=> Citrate [periplasm]

41. L-serine transport via diffusion (extracellular to periplasm)
   L-Serine [extracellular space] <=> L-Serine [periplasm]

42. CO2 transport via diffusion (extracellular to periplasm)
   CO2 [extracellular space] <=> CO2 [periplasm]

43. zinc (Zn+2) transport via diffusion (extracellular to periplasm)
   Zinc [extracellular space] <=> Zinc [periplasm]

44. magnesium (Mg+2) transport via diffusion (extracellular to periplasm)
   magnesium [extracellular space] <=> magnesium [periplasm]

Subsystem: Transport, Outer Membrane Porin